One subsystem of 39496.0 (lanl/friendlyNets), a genome-scale metabolic model of Eubacterium ventriosum: 8 reactions and 5 genes.
The model file names no subsystems; reactions are grouped by the subsystem or pathway that their identifiers have in BiGG, VMH, KEGG or MetaCyc, so a group may be only a fragment of its pathway.

1. ATP:D-fructose-1-phosphate 6-phosphotransferase, EC 2.7.1.56
   ATP + D-fructose-1-phosphate -> ADP + H+ + D-fructose-1,6-bisphosphate  (cytosol)
   Genes: pfkB [WP_005363542.1]

2. D-Fructose 1-phosphate D-glyceraldehyde-3-phosphate-lyase, EC 4.1.2.13
   D-fructose-1-phosphate <-> D-Glyceraldehyde + Glycerone-phosphate  (cytosol)
   Genes: fba [WP_005363179.1]

3. L-Rhamnulose-1-phosphate lactaldehyde-lyase, EC 4.1.2.19
   L-Rhamnulose 1-phosphate <-> Glycerone-phosphate + L-Lactaldehyde  (cytosol)
   Genes: rhaD [WP_005363429.1]

4. L-Rhamnose ketol-isomerase, EC 5.3.1.14
   L-Rhamnose <-> L-Rhamnulose  (cytosol)
   Genes: NQ558_RS03720 [WP_005363433.1]

5. ATP:L-rhamnulose 1-phosphotransferase, EC 2.7.1.5
   L-Rhamnulose + ATP -> L-Rhamnulose 1-phosphate + ADP + H+  (cytosol)
   Genes: rhaB [WP_005363441.1]

6. L-Rhamnose ketol-isomerase, EC 5.3.1.14
   beta-L-Rhamnose <-> L-Rhamnulose  (cytosol)
   Genes: NQ558_RS03720 [WP_005363433.1]

7. L-Rhamnose ketol-isomerase, EC 5.3.1.14
   alpha-L-Rhamnose <-> L-Rhamnulose  (cytosol)
   Genes: NQ558_RS03720 [WP_005363433.1]

8. D-mannose-6-phosphate aldose-ketose-isomerase, EC 5.3.1.8
   D-mannose-6-phosphate -> 6-O-phosphonato-beta-D-fructofuranose  (cytosol)

Subsystem: Fructose and mannose metabolism